# Biosynthesis of ansamycins - Pseudonocardia sp. HH130630-07
KEGG pathway phh01051
Organism: Pseudonocardia sp. HH130630-07 (Prokaryotes > Bacteria > Actinomycetota > Pseudonocardia)
Genes are placed on KEGG's reference pathway by orthology. The organism may not use every step.
Only part of this genome's gene assignments is listed here.
Class: Metabolism > Metabolism of terpenoids and polyketides

Reactions
  Aminofructose 6-phosphate => Iminoerythrose 4-phosphate. Aminofructose 6-phosphate + D-Ribose 5-phosphate <=> Iminoerythrose 4-phosphate + Sedoheptulose 7-phosphate (R06590, EC 2.2.1.1). Catalysed by transketolase: AFB00_05845, AFB00_05850, AFB00_25005.
